A KEGG organism pathway
Organism: Listeria monocytogenes ATCC 19117 (serotype 4d) (Prokaryotes > Bacteria > Bacilli > Listeria)
The steps and any description are KEGG's general ones. This genome's genes are matched to them by orthology.

Reactions:
2-Oxo-3-hydroxy-4-phosphobutanoate <=> O-Phospho-4-hydroxy-L-threonine. O-Phospho-4-hydroxy-L-threonine + 2-Oxoglutarate <=> 2-Oxo-3-hydroxy-4-phosphobutanoate + L-Glutamate (R05085, EC 2.6.1.52). Catalysed by phosphoserine aminotransferase: serC (LMOATCC19117_2836).
D-Ribose 5-phosphate + D-Glyceraldehyde 3-phosphate + L-Glutamine => Pyridoxal phosphate. D-Ribose 5-phosphate + D-Glyceraldehyde 3-phosphate + L-Glutamine <=> Pyridoxal phosphate + L-Glutamate + 3 H2O + Orthophosphate (R10089, EC 4.3.3.6). Catalysed by pyridoxal 5'-phosphate synthase pdxS subunit: pdxS (LMOATCC19117_2122); pyridoxal 5'-phosphate synthase pdxT subunit: LMOATCC19117_2123.
O-Phospho-4-hydroxy-L-threonine => 4-Hydroxy-L-threonine. O-Phospho-4-hydroxy-L-threonine + H2O <=> 4-Hydroxy-L-threonine + Orthophosphate (R05086, EC 4.2.3.1). Catalysed by threonine synthase: thrC (LMOATCC19117_2556).
Pyridoxal => Pyridoxal phosphate. ATP + Pyridoxal <=> ADP + Pyridoxal phosphate (R00174, EC 2.7.1.35). Catalysed by pyridoxine kinase: thiD-2 (LMOATCC19117_0697).
Pyridoxine => Pyridoxine phosphate. ATP + Pyridoxine <=> ADP + Pyridoxine phosphate (R01909, EC 2.7.1.35). Catalysed by pyridoxine kinase: thiD-2.
Pyridoxamine => Pyridoxamine phosphate. ATP + Pyridoxamine <=> ADP + Pyridoxamine phosphate (R02493, EC 2.7.1.35). Catalysed by pyridoxine kinase: thiD-2.

Name of this pathway: Vitamin B6 metabolism - Listeria monocytogenes ATCC 19117 (serotype 4d)
KEGG pathway lmoa00750
Class: Metabolism > Metabolism of cofactors and vitamins

Modules complete in this genome:
Pyridoxal phosphate biosynthesis, R5P + glyceraldehyde-3P + glutamine => pyridoxal-P (M00916)
